A KEGG organism pathway
Organism: Yersinia pseudotuberculosis YPIII (serotype O:3) (Prokaryotes > Bacteria > Enterobacteria > Yersinia)
Projected from a reference pathway through KEGG orthologs, so not all of it need apply to this organism.

Reaction sequence 1 (genes listed for only part of it):
1) L-Glutamate => 4-Aminobutanoate. Reaction R00261. No gene is listed for this step.
2) 4-Aminobutanoate <=> Succinate semialdehyde. 4-Aminobutanoate + 2-Oxoglutarate <=> Succinate semialdehyde + L-Glutamate (R01648, EC 2.6.1.19). Catalysed by 4-aminobutyrate aminotransferase: YPK_1335.
3) Succinate semialdehyde => Succinate. Succinate semialdehyde + NAD+ + H2O <=> Succinate + NADH + H+ (R00713, EC 1.2.1.16). Catalysed by succinate-semialdehyde dehydrogenase / glutarate-semialdehyde dehydrogenase: YPK_2771, YPK_0486. Alternatively: Succinate semialdehyde + NADP+ + H2O <=> Succinate + NADPH + H+ (R00714, EC 1.2.1.16, 1.2.1.79). Catalysed by succinate-semialdehyde dehydrogenase / glutarate-semialdehyde dehydrogenase: YPK_2771, YPK_0486.

Further reactions:
  L-Glutamate <=> Ammonia + 2-Oxoglutarate. L-Glutamate + NADP+ + H2O <=> 2-Oxoglutarate + Ammonia + NADPH + H+ (R00248, EC 1.4.1.13, 1.4.1.4). Catalysed by glutamate dehydrogenase (NADP+): YPK_0119; glutamate synthase (NADPH) large chain: YPK_0530; glutamate synthase (NADPH) small chain: YPK_0529.
  L-Glutamine + 2-Oxoglutarate => L-Glutamate. 2 L-Glutamate + NADP+ <=> L-Glutamine + 2-Oxoglutarate + NADPH + H+ (R00114, EC 1.4.1.13). Catalysed by glutamate synthase (NADPH) large chain: YPK_0530; glutamate synthase (NADPH) small chain: YPK_0529.
  L-Glutamate => L-Glutamine. ATP + L-Glutamate + Ammonia <=> ADP + Orthophosphate + L-Glutamine (R00253, EC 6.3.1.2). Catalysed by glutamine synthetase: YPK_4189.
  L-Glutamine => Ammonia + L-Glutamate. L-Glutamine + H2O <=> L-Glutamate + Ammonia (R00256, EC 3.5.1.2, 6.3.5.5). Catalysed by glutaminase: YPK_0823, YPK_2254; carbamoyl-phosphate synthase large subunit: YPK_3582; carbamoyl-phosphate synthase small subunit: YPK_3583.
  L-Glutamine => Carbamoyl phosphate. 2 ATP + L-Glutamine + HCO3- + H2O <=> 2 ADP + Orthophosphate + L-Glutamate + Carbamoyl phosphate (R00575, EC 6.3.5.5). Catalysed by carbamoyl-phosphate synthase large subunit: YPK_3582; carbamoyl-phosphate synthase small subunit: YPK_3583.
  2-Oxoglutaramate => 2-Oxoglutarate. 2-Oxoglutaramate + H2O <=> 2-Oxoglutarate + Ammonia (R00269, EC 3.5.1.3). Catalysed by omega-amidase: YPK_3323.
  L-Glutamine => D-Glucosamine 6-phosphate. L-Glutamine + D-Fructose 6-phosphate <=> L-Glutamate + D-Glucosamine 6-phosphate (R00768, EC 2.6.1.16). Catalysed by glutamine---fructose-6-phosphate transaminase (isomerizing): YPK_4229.
  L-Glutamine => 5-Phosphoribosylamine. 5-Phosphoribosylamine + Diphosphate + L-Glutamate <=> L-Glutamine + 5-Phospho-alpha-D-ribose 1-diphosphate + H2O (R01072, EC 2.4.2.14). Catalysed by amidophosphoribosyltransferase: YPK_1535.
  (S)-1-Pyrroline-5-carboxylate <=> L-Glutamate. (S)-1-Pyrroline-5-carboxylate + NAD+ + 2 H2O <=> L-Glutamate + NADH + H+ (R00707, EC 1.2.1.88). Catalysed by RHH-type transcriptional regulator, proline utilization regulon repressor / proline dehydrogenase / delta 1-pyrroline-5-carboxylate dehydrogenase: YPK_2369.
  (S)-1-Pyrroline-5-carboxylate <=> L-Glutamate. (S)-1-Pyrroline-5-carboxylate + NADP+ + 2 H2O <=> L-Glutamate + NADPH + H+ (R00708, EC 1.2.1.88). Catalysed by RHH-type transcriptional regulator, proline utilization regulon repressor / proline dehydrogenase / delta 1-pyrroline-5-carboxylate dehydrogenase: YPK_2369.
  L-Alanine <=> Pyruvate. L-Alanine + 2-Oxoglutarate <=> Pyruvate + L-Glutamate (R00258, EC 2.6.1.2). Catalysed by alanine-synthesizing transaminase: YPK_1558.
  2-Oxosuccinamate => Oxaloacetate. 2-Oxosuccinamate + H2O <=> Oxaloacetate + Ammonia (R00348, EC 3.5.1.3). Catalysed by omega-amidase: YPK_3323.
  L-Aspartate <=> Oxaloacetate. L-Aspartate + 2-Oxoglutarate <=> Oxaloacetate + L-Glutamate (R00355, EC 2.6.1.1). Catalysed by aspartate aminotransferase: YPK_2650.
  L-Aspartate => Oxaloacetate. L-Aspartate + H2O + Oxygen <=> Oxaloacetate + Ammonia + Hydrogen peroxide (R00357, EC 1.4.3.16). Catalysed by L-aspartate oxidase: YPK_1181.
  L-Aspartate => L-Asparagine. ATP + L-Aspartate + Ammonia <=> AMP + Diphosphate + L-Asparagine (R00483, EC 6.3.1.1). Catalysed by aspartate--ammonia ligase: YPK_4214.
  L-Asparagine => L-Aspartate. L-Asparagine + H2O <=> L-Aspartate + Ammonia (R00485, EC 3.5.1.1). Catalysed by L-asparaginase: YPK_2674, YPK_2092.
  L-Aspartate => Fumarate. L-Aspartate <=> Fumarate + Ammonia (R00490, EC 4.3.1.1). Catalysed by aspartate ammonia-lyase: YPK_3825.
  L-Aspartate <=> L-Asparagine. ATP + L-Aspartate + L-Glutamine + H2O <=> AMP + Diphosphate + L-Asparagine + L-Glutamate (R00578, EC 6.3.5.4). Catalysed by asparagine synthase (glutamine-hydrolysing): YPK_3001.
  L-Aspartate => N6-(1,2-Dicarboxyethyl)-AMP. GTP + IMP + L-Aspartate <=> GDP + Orthophosphate + N6-(1,2-Dicarboxyethyl)-AMP (R01135, EC 6.3.4.4). Catalysed by adenylosuccinate synthase: YPK_3793.
  N6-(1,2-Dicarboxyethyl)-AMP => Fumarate. N6-(1,2-Dicarboxyethyl)-AMP <=> Fumarate + AMP (R01083, EC 4.3.2.2). Catalysed by adenylosuccinate lyase: YPK_1718.
  L-Aspartate => N-Carbamoyl-L-aspartate. Carbamoyl phosphate + L-Aspartate <=> Orthophosphate + N-Carbamoyl-L-aspartate (R01397, EC 2.1.3.2). Catalysed by aspartate carbamoyltransferase catalytic subunit: YPK_0500; aspartate carbamoyltransferase regulatory subunit: YPK_0499.
  L-Aspartate => N-(L-Arginino)succinate. ATP + L-Citrulline + L-Aspartate <=> AMP + Diphosphate + N-(L-Arginino)succinate (R01954, EC 6.3.4.5). Catalysed by argininosuccinate synthase: YPK_2505.
  N-(L-Arginino)succinate => Fumarate. N-(L-Arginino)succinate <=> Fumarate + L-Arginine (R01086, EC 4.3.2.1). Catalysed by argininosuccinate lyase: YPK_4087.

The pathway described above: Alanine, aspartate and glutamate metabolism - Yersinia pseudotuberculosis YPIII (serotype O:3)
KEGG pathway ypy00250
Class: Metabolism > Amino acid metabolism
